CoA synthesis in Bifidobacterium longum longum BBMN68
Subsystem of AGORA 1.03 Bifidobacterium longum longum BBMN68, a genome-scale metabolic model of Bifidobacterium longum longum BBMN68. It holds 7 reactions and 5 genes.

1. acyl-carrier protein synthase (ACPS1), EC 2.7.8.7
   apoprotein + Coenzyme A → acyl carrier protein + proton + adenosine 3,5-bismonophosphate(4-)  (cytosol)

2. 2 dehydropantoate 2 reductase (DPRr)
   2-Dehydropantoate + proton + Nicotinamide adenine dinucleotide phosphate - reduced ⇌ Nicotinamide adenine dinucleotide phosphate + (R)-Pantoate  (cytosol)
   Genes: 890402.8.peg.1301 or 890402.8.peg.1299

3. Pantothenate Kinase (PNTK), EC 2.7.1.33
   ATP + (R)-Pantothenate → D-4-Phosphopantothenate + ADP + proton  (cytosol)
   Genes: 890402.8.peg.957

4. Phosphopantothenate-Cysteine Ligase (PPNCL3), EC 6.3.2, 6.3.2.5
   D-4-Phosphopantothenate + ATP + L-cysteine → N-((R)-4-Phosphopantothenoyl)-L-cysteine + AMP + proton + Diphosphate  (cytosol)

5. Phosphopantothenoylcysteine Decarboxylase (PPCDC), EC 4.1.1.36
   N-((R)-4-Phosphopantothenoyl)-L-cysteine + proton → carbon dioxide + Pantetheine 4-phosphate  (cytosol)

6. Phosphopantetheine Adenylyltransferase (Ec 2.7.7.3) (PTPAT)
   ATP + proton + Pantetheine 4-phosphate → Dephospho-CoA + Diphosphate  (cytosol)
   Genes: 890402.8.peg.1087

7. Dephospho Coenzyme A Kinase (DPCOAK), EC 2.7.1.24
   ATP + Dephospho-CoA → ADP + Coenzyme A + proton  (cytosol)
   Genes: 890402.8.peg.765